rBioNetDB (TheMEMOLab/SalmonMicrobialGenomeAtlas_SMGA): Secondary transporters
Organism: an organism or community that the file does not name
4 reactions.
The model file names no subsystems; reactions are grouped by the subsystem or pathway that their identifiers have in BiGG, VMH, KEGG or MetaCyc, so a group may be only a fragment of its pathway.

reaction | equation | compartment | EC | gene rule | PMID
CAt6 | Sodium [extracellular space] + Calcium [cytosol] ⇌ Sodium [cytosol] + Calcium [extracellular space] | several | - | - | -
2-dehydro-3-deoxy-D-gluconate transport via proton symport, reversible | H+ [extracellular space] + 2-Dehydro-3-deoxy-D-gluconate [extracellular space] ⇌ H+ [cytosol] + 2-Dehydro-3-deoxy-D-gluconate [cytosol] | several | - | - | -
Major Facilitator(MFS) TCDB:2.A.18.6.3 | Sodium [extracellular space] + L-Aspartate [extracellular space] → Sodium [cytosol] + L-Aspartate [cytosol] | several | - | - | -
Major Facilitator(MFS) TCDB:2.A.1.14.6 | Sodium [extracellular space] + Phosphate [extracellular space] → Phosphate [cytosol] + Sodium [cytosol] | several | - | - | -